One subsystem of Path2Models BMID000000140248, a genome-scale metabolic model of Streptomyces coelicolor (strain ATCC BAA-471 / A3(2) / M145): 2 reactions and 3 genes.
The model assigns no subsystems; reactions are grouped by the KEGG pathway of their KEGG reaction, so a group may be only a fragment of its pathway. Arrows are two-way because the pipeline did not curate directions.

reaction | equation | compartment | EC | gene rule | PMID
R07809_c | H2O + MNXM9280 <-> N-acetyl-D-galactosamine + MNXM9325 | intracellular | 3.2.1.52 | SCO2786 or SCO2943 or SCO4860 | -
R07810_c | H2O + MNXM7904 <-> N-acetyl-D-galactosamine + MNXM9325 | intracellular | 3.2.1.52 | SCO2786 or SCO2943 or SCO4860 | -

Genes: SCO2786, SCO2943, SCO4860

Subsystem: Glycosaminoglycan degradation